Tetrahydrobiopterin metabolism in Enterobacter hormaechei YT3
Subsystem of AGORA2 Enterobacter hormaechei YT3, a genome-scale metabolic model of Enterobacter hormaechei YT3, version 2.01. It holds 3 reactions and 2 genes.

- 6,7-dihydrobiopterin + H+ + NADH -> NAD+ + 5,6,7,8-tetrahydrobiopterin in the cytosol. 6, 7-Dihydropteridine Reductase (EC 1.5.1.34), encoded by g.31510.CDS.473. MetaNetX MNXR97436.
- GTP + H2O -> 7,8-dihydroneopterin 3-triphosphate(4-) + Formate + H+ in the cytosol. GTP Cyclohydrolase I (EC 3.5.4.16), encoded by 1260282.3.1604_1.peg. Rhea 17476; KEGG R00424; MetaNetX MNXR100453.
- 6,7-dihydrobiopterin + H+ + NADPH -> NADP+ + 5,6,7,8-tetrahydrobiopterin in the cytosol. NADPH:6, 7-Dihydropteridine Oxidoreductase Ec:1.5.1.34, encoded by g.31510.CDS.473. MetaNetX MNXR105334.